Lactobacillus rhamnosus ATCC 8530 (Tjmoutinho/Lactobacillus), a genome-scale metabolic model of Lacticaseibacillus rhamnosus ATCC 8530: subsystems with one or two reactions
The model file names no subsystems; reactions are grouped by the subsystem or pathway that their identifiers have in BiGG, VMH, KEGG or MetaCyc, so a group may be only a fragment of its pathway.

- H2O + NAD + trans-2-Methyl-5-isopropylhexa-2,5-dienal <-> NADH + 2 H+ + trans-2-Methyl-5-isopropylhexa-2,5-dienoic acid in the cytosol. trans-2-Methyl-5-isopropylhexa-2,5-dienal dehydrogenase (EC 1.2.1.-), encoded by 1088720_._3_._peg_._111.
- H2O + NAD + cis-2-Methyl-5-isopropylhexa-2,5-dienal <-> NADH + 2 H+ + cis-2-Methyl-5-isopropylhexa-2,5-dienoic acid in the cytosol. cis-2-Methyl-5-isopropylhexa-2,5-dienal dehydrogenase (EC 1.2.1.-), encoded by 1088720_._3_._peg_._111.
Subsystem: Limonene and pinene degradation

- S-Ribosylhomocysteine -> Homocysteine + 4-5-dihydroxy-2-3-pentanedione in the cytosol. S-ribosylhomocysteine lyase (EC 4.4.1.21), encoded by 1088720_._3_._peg_._731.
Subsystem: S-adenosyl-L-methionine cycle I

- H2O + H+ + Guanosine <-> NH3 + Xanthosine in the cytosol. Guanosine aminohydrolase (EC 3.5.4.15), encoded by 1088720_._3_._peg_._1373.
Subsystem: superpathway of purines degradation in plants

- Glycerol-3-phosphate + Ubiquinone-8 -> Glycerone-phosphate + Ubiquinol-8 in the cytosol. sn-glycerol 3-phosphate:ubiquinone-8 oxidoreductase (EC 1.1.5.3, 1.1.99.5), encoded by 1088720_._3_._peg_._622.
- Glycerol-3-phosphate + 2-Demethylmenaquinone 8 -> Glycerone-phosphate + 2-Demethylmenaquinol 8 in the cytosol. anaerobic glycerol-3-phosphate dehydrogenase (EC 1.1.5.3, 1.1.99.5), encoded by 1088720_._3_._peg_._622.
Subsystem: glycerol-3-phosphate to cytochrome bo oxidase electron transfer

- D-Arabinose5-phosphate <-> D-Ribulose5-phosphate in the cytosol. D-arabinose-5-phosphate aldose-ketose-isomerase (EC 5.3.1.13), encoded by 1088720_._3_._peg_._2700.
Subsystem: superpathway of (Kdo)2-lipid A biosynthesis

- H2O + PPi -> 2 Phosphate + H+ in the cytosol. diphosphate phosphohydrolase (EC 3.6.1.1), encoded by 1088720_._3_._peg_._1360.
Subsystem: (aminomethyl)phosphonate degradation

- H2O + N-Acetyl-beta-alanine <-> Acetate + beta-Alanine in the cytosol. N-Acetyl-beta-alanine amidohydrolase (EC 3.5.1.21), encoded by 1088720_._3_._peg_._1772 or 1088720_._3_._peg_._326.
- beta-Alanyl-CoA <-> NH3 + Acrylyl-CoA in the cytosol. beta-alanyl-CoA ammonia-lyase (acryloyl-CoA-forming) (EC 4.3.1.6), encoded by 1088720_._3_._peg_._2823.
Subsystem: beta-Alanine metabolism

- CTP + Ciliatine <-> PPi + H+ + CMPciliatine in the cytosol. CTP:ethanolamine-phosphate cytidylyltransferase (EC 2.7.7.14), encoded by 1088720_._3_._peg_._1644.
Subsystem: Phosphonate and phosphinate metabolism

- NAD + 2-Deoxy-D-gluconate <-> NADH + H+ + 3-Dehydro-2-deoxy-D-gluconate in the cytosol. 2-deoxy-D-gluconate 3-dehydrogenase (EC 1.1.1.125), encoded by 1088720_._3_._peg_._2701.
Subsystem: 2-deoxy-D-glucose 6-phosphate degradation

- H2O + NAD + beta-Alanopine <-> NADH + Pyruvate + H+ + beta-Alanine in the cytosol. N-(D-1-carboxyethyl)-beta-alanine:NAD+ oxidoreductase (beta-alanine-forming) (EC 1.5.1.26), encoded by 1088720_._3_._peg_._1330.
Subsystem: pyruvate fermentation to opines

- 2 Acetyl-CoA <-> CoA + Acetoacetyl-CoA in the cytosol. Acetyl-CoA:acetyl-CoA C-acetyltransferase (EC 2.3.1.9), encoded by 1088720_._3_._peg_._1750 or 1088720_._3_._peg_._1750.
- NAD + 1-Alcohol <-> NADH + H+ + RCHO in the cytosol. primary_alcohol:NAD+ oxidoreductase (EC 1.1.1.1, 1.1.1.71), encoded by 1088720_._3_._peg_._2684 or 1088720_._3_._peg_._738.
Subsystem: Fatty Acid Degradation

- S-Adenosyl-L-methionine + Cycloartenol <-> S-Adenosyl-homocysteine + H+ + 24-Methylenecycloartanol in the cytosol. rxn07312 (EC 2.1.1.41), encoded by 1088720_._3_._peg_._1329.
- S-Adenosyl-L-methionine + Zymosterol <-> S-Adenosyl-homocysteine + H+ + Fecosterol in the cytosol. S-Adenosyl-L-methionine:zymosterol C-methyltransferase (EC 2.1.1.41), encoded by 1088720_._3_._peg_._1329.
Subsystem: Steroid biosynthesis

- 2 Sucrose <-> D-Glucose + 1F-beta-D-Fructosylsucrose in the cytosol. sucrose:sucrose 1'-beta-D-fructosyltransferase (EC 2.4.1.99), encoded by 1088720_._3_._peg_._1770 or 1088720_._3_._peg_._2767.
Subsystem: fructan biosynthesis

- Glycerol [cytosol] <-> Glycerol [extracellular]. glycerol transport in/out via diffusion reversible, encoded by 1088720_._3_._peg_._2518 or 1088720_._3_._peg_._2519 or 1088720_._3_._peg_._621 or 1088720_._3_._peg_._765 or 1088720_._3_._peg_._766.
Subsystem: glycerol degradation I

- ATP + Dephospho-CoA <-> Adenine + 2'-(5''-triphosphoribosyl)-3'-dephospho-CoA in the cytosol. ATP:3'-dephospho-CoA 5-triphosphoribosyltransferase (EC 2.4.2.52, 2.7.8.25), encoded by 1088720_._3_._peg_._1105.
Subsystem: citrate lyase activation

- L-Arginine + Glyceraldehyde3-phosphate <-> Phosphate + H+ + L-N2-(2-Carboxyethyl)arginine in the cytosol. rxn03762 (EC 2.5.1.66), encoded by 1088720_._3_._peg_._2553.
Subsystem: Clavulanic acid biosynthesis

- H2O + Benzamide -> NH3 + Benzoate in the cytosol. Acylamide aminohydrolase (EC 3.5.1.4), encoded by 1088720_._3_._peg_._2908.
Subsystem: Aminobenzoate degradation

- H2O + Acetyl-CoA + Acetoacetyl-CoA -> CoA + H+ + HMG-CoA in the cytosol. acetyl-CoA:acetoacetyl-CoA C-acetyltransferase (thioester-hydrolysing, carboxymethyl-forming) (EC 2.3.3.10, 4.1.3.5), encoded by 1088720_._3_._peg_._1748.
Subsystem: Synthesis and degradation of ketone bodies

- 2 GSH + 15(S)-HPETE <-> H2O + Oxidized glutathione + 15(S)-HETE in the cytosol. Glutathione: 15-HPETE oxidoreductase (EC 1.11.1.9), encoded by 1088720_._3_._peg_._824.
- 2 GSH + 5(S)-HPETE <-> H2O + Oxidized glutathione + 5-HETE in the cytosol. Glutathione: 5-HPETE oxidoreductase (EC 1.11.1.9), encoded by 1088720_._3_._peg_._824.
Subsystem: Arachidonic acid metabolism

- CMP + 2 H+ + Plasmenylethanolamine <-> CDPethanolamine + 1-Alkenyl-2-acylglycerol in the cytosol. rxn07261 (EC 2.7.8.1), encoded by 1088720_._3_._peg_._1213.
- CDPethanolamine + 1-Alkyl-2-acylglycerol <-> CMP + 2 H+ + 1-Alkyl-2-acylglycerophosphoethanolamine in the cytosol. CDPethanolamine:1-alkyl-2-acylglycerol ethanolaminephosphotransferase (EC 2.7.8.1), encoded by 1088720_._3_._peg_._1213.
Subsystem: Ether lipid metabolism

- ATP + Lipoate <-> PPi + Lipoyl-AMP in the cytosol. ATP:lipoate adenylyltransferase (EC 2.7.7.63), encoded by 1088720_._3_._peg_._1419.
Subsystem: Lipoic acid metabolism

- UDP-galactose + Undecaprenylphosphate <-> UMP + alpha-D-Galactosyl-diphosphoundecaprenol in the cytosol. UDP galactose:undecaprenyl-phosphate galactose phosphotransferase (EC 2.7.8.6), encoded by 1088720_._3_._peg_._1920 or 1088720_._3_._peg_._1961.
Subsystem: succinoglycan biosynthesis

- H+ + Selenophosphate + L-Seryl-tRNA(Sec) <-> Phosphate + L-Selenocysteinyl-tRNA(Sec) in the cytosol. selenophosphate:L-seryl-tRNASec selenium transferase (EC 2.9.1.1), encoded by 1088720_._3_._peg_._1650 or 1088720_._3_._peg_._921.
Subsystem: Selenocompound metabolism

- H2O + L-Ascorbate 6-phosphate -> 3-keto-L-gulonate-6-phosphate in the cytosol. L-ascorbate 6-phosphate lactonase (EC 3.1.1.-), encoded by 1088720_._3_._peg_._2748 or 1088720_._3_._peg_._435.
- Phosphate + H+ + GDP-L-galactose <-> GDP + L-Galactose 1-phosphate in the cytosol. rxn07493 (EC 2.7.7.-, 2.7.7.69), encoded by 1088720_._3_._peg_._1326.
Subsystem: Ascorbate and aldarate metabolism

- H2O + NAD + 1-Hydroxy-2-naphthaldehyde <-> NADH + 2 H+ + 1-Hydroxy-2-naphthoate in the cytosol. rxn03921 (EC 1.2.1.-), encoded by 1088720_._3_._peg_._111.
- H2O + NAD + o-Formylbenzoic acid <-> NADH + 2 H+ + Phthalate in the cytosol. 2-formylbenzoate:NAD+ oxidoreductase (EC 1.2.1.78), encoded by 1088720_._3_._peg_._111.
Subsystem: Polycyclic aromatic hydrocarbon degradation

- S-Adenosyl-L-methionine + Apigenin <-> S-Adenosyl-homocysteine + H+ + Acacetin in the cytosol. S-Adenosyl-L-methionine:5,7,4'-trihydroxyflavone 4'-O-methyltransferase (EC 2.1.1.75), encoded by 1088720_._3_._peg_._2025.
Subsystem: Flavone and flavonol biosynthesis

- Isopentenyldiphosphate + Farnesyldiphosphate -> PPi + H+ + trans,trans,cis-Geranylgeranyl diphosphate in the cytosol. Farnesyl diphosphate:Isopentenyl diphosphate farnesyl cistransferase (EC 2.5.1.-), encoded by 1088720_._3_._peg_._1533.
Subsystem: rubber biosynthesis

- H2O + NADP + Nitrite <-> NADPH + H+ + Nitrate in the cytosol. nitrite:NADP+ oxidoreductase (EC 1.7.1.2, 1.7.1.3), encoded by 1088720_._3_._peg_._842.
Subsystem: Nitrogen metabolism

- DMAPP + Leachianone G <-> PPi + H+ + Sophoraflavanone G in the cytosol. dimethylallyl-diphosphate:leachianone-G 2''-dimethylallyltransferase (EC 2.5.1.71), encoded by 1088720_._3_._peg_._1612.
Subsystem: sophoraflavanone G biosynthesis

- Phosphoenolpyruvate + Glycerone <-> Pyruvate + Glycerone-phosphate in the cytosol. Phosphoenolpyruvate:glycerone phosphotransferase (EC 2.7.1.121), encoded by 1088720_._3_._peg_._501 or 1088720_._3_._peg_._501 or 1088720_._3_._peg_._502 or 1088720_._3_._peg_._503.
Subsystem: glycerol degradation V

- NAD + 6-Phospho-D-gluconate <-> NADH + CO2 + D-Ribulose5-phosphate in the cytosol. rxn11040 (EC 1.1.1.343, 1.1.1.44), encoded by 1088720_._3_._peg_._1638 or 1088720_._3_._peg_._272.
Subsystem: heterolactic fermentation

- ADP [cytosol] + Phosphate [cytosol] + 4 H+ [extracellular] <-> H2O [cytosol] + ATP [cytosol] + 3 H+ [cytosol]. F(1)-ATPase (EC 3.6.3.14, 7.1.2.2), encoded by 1088720_._3_._peg_._1110 and 1088720_._3_._peg_._1111 and 1088720_._3_._peg_._1112 and 1088720_._3_._peg_._1114 and 1088720_._3_._peg_._1115.
Subsystem: ATP biosynthesis

- L-Alanine <-> D-Alanine in the cytosol. alanine racemase (EC 5.1.1.1), encoded by 1088720_._3_._peg_._2461 or 1088720_._3_._peg_._255.
- ATP + 2 D-Alanine -> ADP + Phosphate + H+ + Ala-Ala in the cytosol. D-AlanineD-Alanine ligase (ADP-forming) (EC 6.3.2.4), no gene assigned.
Subsystem: D-Alanine metabolism

- CTP + KDO -> PPi + H+ + CMP-KDO in the cytosol. CTP:3-deoxy-D-manno-octulosonate cytidylyltransferase (EC 2.7.7.38), encoded by 1088720_._3_._peg_._1532.
Subsystem: Lipopolysaccharide biosynthesis

- D-Lactate + Ubiquinone-8 -> Pyruvate + Ubiquinol-8 in the cytosol. D-lactate dehydrogenase (EC 1.1.-.-, 1.1.2.4, 1.1.5.-), encoded by 1088720_._3_._peg_._159 or 1088720_._3_._peg_._2087.
Subsystem: superpathway of methylglyoxal degradation

- NADH + H+ + Ubiquinone-8 -> NAD + Ubiquinol-8 in the cytosol. dihydronicotinamide adenine dinucleotide-coenzyme Q reductase (EC 1.6.5.2, 1.6.5.3, 1.6.5.9), encoded by 1088720_._3_._peg_._2558.
Subsystem: aerobic respiration I (cytochrome c)

- H2O + 2'-Hydroxybiphenyl-2-sulfinate <-> Sulfite + 2-Biphenylol in the cytosol. 2'-hydroxybiphenyl-2-sulfinate sulfohydrolase (EC 3.13.1.3), encoded by 1088720_._3_._peg_._2687 or 1088720_._3_._peg_._422 or 1088720_._3_._peg_._423.
Subsystem: dibenzothiophene desulfurization

- H2O + 3-Ketolactose <-> beta-D-Glucose + 3-Keto-beta-D-galactose in the cytosol. 3-Ketolactose galactohydrolase (EC 3.2.1.23), encoded by 1088720_._3_._peg_._327.
Subsystem: lactose degradation II

- Violaxanthin <-> Neoxanthin in the cytosol. violaxanthin-neoxanthin isomerase (epoxide-opening) (EC 5.3.99.9), encoded by 1088720_._3_._peg_._2065 or 1088720_._3_._peg_._2269.
- 9'-cis-Neoxanthin <-> 9-cis-Violaxanthin in the cytosol. violaxanthin-neoxanthin isomerase (epoxide-opening) (EC 5.3.99.9), encoded by 1088720_._3_._peg_._2065 or 1088720_._3_._peg_._2269.
Subsystem: Carotenoid biosynthesis

- (Z)-Phenylacetaldehyde oxime <-> H2O + Benzyl cyanide in the cytosol. (Z)-phenylacetaldehyde-oxime hydro-lyase (EC 4.99.1.7), encoded by 1088720_._3_._peg_._2461.
Subsystem: Cyanoamino acid metabolism

- Isopentenyldiphosphate + Geranylgeranyl diphosphate -> PPi + H+ + pendp in the cytosol. geranylgeranyl-diphosphate:isopentenyl-diphosphate transtransferase (EC 2.5.1.81), encoded by (1088720_._3_._peg_._2099 or 1088720_._3_._peg_._2226) or 1088720_._3_._peg_._2225.
Subsystem: ophiobolin F biosynthesis

- NADH + H+ + Chloral hydrate <-> H2O + NAD + Trichloroethanol in the cytosol. Trichloroethanol:NAD+ oxidoreductase (EC 1.1.1.1), encoded by 1088720_._3_._peg_._2684 or 1088720_._3_._peg_._738.
Subsystem: Metabolism of xenobiotics by cytochrome P450

- CMP-N-acetylneuraminate + GM3 <-> CMP + H+ + GD3 in the cytosol. CMP-N-acetylneuraminate:alpha-N-acetylneuraminyl-2,3-beta-D-galactoside alpha-2,8-N-acetylneuraminyltransferase (EC 2.4.99.8), encoded by 1088720_._3_._peg_._1591.
- H2O + GM1 <-> Galactose + GM2 in the cytosol. D-Galactosyl-N-acetyl-D-galactosaminyl-(N-acetylneuraminyl)-D- galactosyl-D-glucosylceramide galactohydrolase (EC 3.2.1.23), encoded by 1088720_._3_._peg_._327.
Subsystem: Glycosphingolipid biosynthesis - ganglio series

- H+ + 4-Carboxymuconolactone -> CO2 + 3-oxoadipate-enol-lactone in the cytosol. 4-Carboxymuconolactone carboxy-lyase (EC 4.1.1.44), encoded by 1088720_._3_._peg_._1162 or 1088720_._3_._peg_._1163.
- H2O + NAD + CO2 + Quinol -> NADH + O2 + 2 H+ + 4-Hydroxybenzoate in the cytosol. 4-hydroxybenzoate,NADH:oxygen oxidoreductase (1-hydroxylating, decarboxylating) (EC 1.14.13.64), no gene assigned.
Subsystem: Benzoate degradation

- ATP + CoA + ocdca -> PPi + AMP + H+ + strcoa in the cytosol. acyl-coenzyme A ligase (EC 6.2.1.3), encoded by 1088720_._3_._peg_._2362.
- ATP + CoA + Myristic acid -> PPi + AMP + H+ + Myristoyl-CoA in the cytosol. acyl-coenzyme A ligase (EC 6.2.1.3), encoded by 1088720_._3_._peg_._2362.
Subsystem: long-chain fatty acid activation

- Mandelonitrile + Vicianose <-> H2O + (R)-Vicianin in the cytosol. rxn02604 (EC 3.2.1.119), encoded by 1088720_._3_._peg_._2712 or 1088720_._3_._peg_._437 or 1088720_._3_._peg_._458.
Subsystem: vicianin bioactivation

- NADPH + H+ + N2-Acetyl-L-aminoadipyl-delta-phosphate -> NADP + Phosphate + N2-Acetyl-L-aminoadipate semialdehyde in the cytosol. rxn04658 (EC 1.2.1.-), encoded by 1088720_._3_._peg_._111.
Subsystem: L-lysine biosynthesis V

- NAD + CoA + 2-Oxoglutarate <-> NADH + CO2 + Succinyl-CoA in the cytosol. 2-Oxoglutarate dehydrogenase complex (EC 1.2.1.M9, 1.2.4.2, 1.8.1.4), encoded by 1088720_._3_._peg_._520.
Subsystem: superpathway of cytosolic glycolysis (plants), pyruvate dehydrogenase and TCA cycle

- PRPP + 5-FU <-> PPi + 5-Fluorouridine monophosphate in the cytosol. 5-fluorouridine monophosphate:diphosphate phospho-alpha-D-ribosyl-transferase (EC 2.4.2.10), encoded by 1088720_._3_._peg_._1719.
- H2O + H+ + 5'-Deoxy-5-fluorocytidine <-> NH3 + Doxifluridine in the cytosol. 5'-deoxy-5-fluorocytidine aminohydrolase (EC 3.5.4.5), encoded by 1088720_._3_._peg_._1594.
Subsystem: Drug metabolism - other enzymes

- H2O + Acrylamide -> NH3 + Acrylate in the cytosol. AMID5 (EC 3.5.1.4), encoded by 1088720_._3_._peg_._2908.
Subsystem: Styrene degradation

- CO2 + 2-Oxobutyrate <-> H+ + Methyloxaloacetate in the cytosol. methyloxaloacetate carboxy-lyase (2-oxobutanoate-forming) (EC 4.1.1.3), encoded by 1088720_._3_._peg_._1439.
Subsystem: C5-Branched dibasic acid metabolism

- O2 + 2 p-hydroxyphenylpyruvate <-> 2 CO2 + 2 4-Hydroxyphenylacetate in the cytosol. 4-Hydroxyphenylpyruvate:oxygen oxidoreductase (decarboxylating) (EC 1.2.3.13), encoded by 1088720_._3_._peg_._1746 or 1088720_._3_._peg_._2072.
- NAD + 3,4-Dihydroxyphenylethyleneglycol <-> NADH + H+ + 3,4-Dihydroxymandelaldehyde in the cytosol. 3,4-Dihydroxyphenylethyleneglycol:NAD+ oxidoreductase (EC 1.1.1.1), encoded by 1088720_._3_._peg_._2684 or 1088720_._3_._peg_._738.
Subsystem: Tyrosine metabolism

- ATP + Sedoheptulose7-phosphate <-> ADP + H+ + Sedoheptulose 1,7-bisphosphate in the cytosol. ATP:Sedoheptulose 7-phosphate 1-phosphotransferase (EC 2.7.1.11), encoded by 1088720_._3_._peg_._1304 or 1088720_._3_._peg_._1154.
Subsystem: sedoheptulose bisphosphate bypass

- NADP + D-glucose-6-phosphate <-> NADPH + H+ + 6-phospho-D-glucono-1-5-lactone in the cytosol. D-glucose-6-phosphate:NADP+ 1-oxidoreductase (EC 1.1.1.363, 1.1.1.49), encoded by 1088720_._3_._peg_._741.
Subsystem: pentose phosphate pathway (oxidative branch) I

- 3 S-Adenosyl-L-methionine <-> 4 H+ + 3 5-Methylthioadenosine + Nicotianamine in the cytosol. S-adenosyl-L-methionine:S-adenosyl-L-methionine 3-amino-3-carboxypropyltransferase (EC 2.5.1.43), encoded by 1088720_._3_._peg_._554.
Subsystem: 2'-deoxymugineic acid phytosiderophore biosynthesis

- D-Arabinonate <-> H2O + 2-Dehydro-3-deoxy-D-xylonate in the cytosol. D-Arabinonate hydro-lyase (EC 4.2.1.5), encoded by 1088720_._3_._peg_._498.
Subsystem: superpathway of pentose and pentitol degradation

- UDP-N-acetyl-D-mannosamine + Undecaprenyl diphospho N-acetyl-glucosamine -> UDP + N-Acetyl-beta-D-mannosaminyl-1,4-N-acetyl-D- glucosaminyldiphosphoundecaprenol in the cytosol. UDP-N-acetyl-D-mannosamine:N-acetyl-beta-D-glucosaminyldiphosphoundecaprenol beta-1,4-N-acetylmannosaminyltransferase (EC 2.4.1.187), no gene assigned.
Subsystem: poly(ribitol phosphate) wall teichoic acid biosynthesis I (B. subtilis)

- 1-4-Dihydroxy-2-naphthoate + Farnesylfarnesylgeraniol -> CO2 + PPi + 2-Demethylmenaquinol 8 in the cytosol. 1,4-dihydroxy-2-naphthoate octaprenyltransferase (EC 2.5.1.74), no gene assigned.
- S-Adenosyl-L-methionine + 2-Demethylmenaquinol 8 -> S-Adenosyl-homocysteine + H+ + Menaquinol 8 in the cytosol. S-adenosylmethione:2-demthylmenaquinole methyltransferase (menaquinone 8) (EC 2.1.1.163), no gene assigned.
Subsystem: superpathway of chorismate metabolism

- S-Adenosyl-homocysteine + H+ + BET -> S-Adenosyl-L-methionine + Dimethylglycine in the cytosol. S-adenosyl-L-methionine:N,N-dimethylglycine N-methyltransferase (EC 2.1.1.-, 2.1.1.157, 2.1.1.161), no gene assigned.
- S-Adenosyl-homocysteine + H+ + Dimethylglycine -> S-Adenosyl-L-methionine + Sarcosine in the cytosol. S-adenosyl-L-methionine:sarcosine N-methyltransferase (EC 2.1.1.-, 2.1.1.156, 2.1.1.157), no gene assigned.
Subsystem: glycine betaine biosynthesis IV (from glycine)

- UDP-N-acetylglucosamine + Undecaprenylphosphate -> UMP + Undecaprenyl diphospho N-acetyl-glucosamine in the cytosol. UDP-N-acetyl-D-glucosamine:undecaprenyl-phosphate N-acetyl-D-glucosamine phosphotransferase (EC 2.7.8.33), no gene assigned.
Subsystem: enterobacterial common antigen biosynthesis

- NAD + CoA + 4MOP -> NADH + CO2 + Isovaleryl-CoA in the cytosol. 4-methyl-2-oxopentanoate:NAD+ oxidoreductase (CoA-mehtylpropanoylating) (EC 1.2.1.25), no gene assigned.
Subsystem: L-leucine degradation I

- NAD + CoA + 3MOP -> NADH + CO2 + 2-Methylbutyryl-CoA in the cytosol. (S)-3-methyl-2-oxopentanoate:NAD+ 2-oxidoreductase (CoA-methylbutanoylating) (EC 1.2.1.-, 1.2.1.25), no gene assigned.
Subsystem: L-isoleucine degradation I